AGORA2 Bacillus cereus BAG5X12 1: Methane metabolism
Organism: Bacillus cereus BAG5X12 1
4 reactions and 4 genes.

reaction | equation | compartment | EC | gene rule | PMID
FALDGAT: alpha,beta-Dihydroxyethyl-TPP:formaldehyde glycolaldehydetransferase | alpha,beta-Dihydroxyethyl-ThDP + formaldehyde <=> glycerone + H+ + Thiamine diphosphate | cytosol | - | WP_000366453.1 | -
X5PGAT: D-Xylulose-5-phosphate:formaldehyde glycolaldehydetransferase | formaldehyde + D-xylulose 5-phosphate(2-) <=> glycerone + Glyceraldehyde 3-phosphate | cytosol | - | WP_000366453.1 | -
MTHMOR: 5,10-Methylenetetrahydromethanopterin: NADP+ Oxidoreductase | 5,10-Methylenetetrahydromethanopterin + NADP+ <=> 5,10-Methenyl-5,6,7,8-tetrahydromethanopterin + NADPH | cytosol | - | WP_000259555.1 | -
SHMGTyOX: S-(hydroxymethyl)glutathione:NADP+ oxidoreductase | S-(hydroxymethyl)glutathione(1-) + NADP+ <=> S-formylglutathionate(1-) + H+ + NADPH | cytosol | 1.1.1.284 | IEG_RS09095 or WP_000649093.1 | -

Genes: WP_000366453.1, WP_000259555.1, IEG_RS09095, WP_000649093.1